One subsystem of AGORA 1.03 Lactobacillus reuteri MM4-1A, a genome-scale metabolic model of Lactobacillus reuteri MM4-1A: 13 reactions and 12 genes.

1. homoserine O-succinyltransferase, EC 2.3.1.46
   L-homoserine + Succinyl-CoA -> CoA + O-Succinyl-L-homoserine  (cytosol)
   Genes: 548485.3.peg.50

2. Serine acetyltransferase (EC 2.3.1.30)
   Acetyl-CoA + L-serine -> O-Acetyl-L-serine + CoA  (cytosol)
   Genes: 548485.3.peg.1007

3. cysteine synthase, EC 2.5.1.47, 2.5.1.65
   O-Acetyl-L-serine + Hydrogen sulfide -> acetate + L-cysteine + H+  (cytosol)
   Genes: 548485.3.peg.49 or 548485.3.peg.710

4. cysteine synthase (Thiosulfate)
   O-Acetyl-L-serine + Reduced thioredoxin + thiosulfate(2-) <-> acetate + L-cysteine + H+ + Sulfite + Oxidized thioredoxin  (cytosol)
   Genes: 548485.3.peg.49 or 548485.3.peg.710

5. Cysteine Desulfhydrase, EC 4.4.1.1, 4.4.1.28, 4.4.1.8
   L-cysteine + H2O -> Hydrogen sulfide + Ammonium + pyruvate  (cytosol)
   Genes: 548485.3.peg.1723

6. 2-keto-4-methylthiobutyrate transamination, EC 2.6.1.5, 2.6.1.57
   2-keto-4-methylthiobutyrate + L-glutamate(1-) -> 2-Oxoglutarate + L-methionine  (cytosol)
   Genes: 548485.3.peg.1668

7. Methionine Adenosyltransferase, EC 2.5.1.6
   ATP + H2O + L-methionine -> S-Adenosyl-L-methionine + phosphate + Diphosphate  (cytosol)
   Genes: 548485.3.peg.1571

8. homocysteine S-methyltransferase, EC 2.1.1, 2.1.1.10
   S-Adenosyl-L-methionine + L-homocysteine -> S-Adenosyl-L-homocysteine + H+ + L-methionine  (cytosol)
   Genes: 548485.3.peg.951

9. S-adenosylhomocysteine nucleosidase reversible, EC 3.2.2.9
   S-Adenosyl-L-homocysteine + H2O <-> Adenine + S-Ribosyl-L-homocysteine  (cytosol)
   Genes: 548485.3.peg.996

10. S-ribosylhomocysteine cleavage enzyme, EC 4.4.1.21
   S-Ribosyl-L-homocysteine -> 4,5-dihydroxy-2,3-pentanedione + L-homocysteine  (cytosol)
   Genes: 548485.3.peg.676

11. Cystathionine Beta-Synthase, EC 4.2.1.22
   L-homocysteine + L-serine -> L-cystathionine + H2O  (cytosol)
   Genes: 548485.3.peg.710

12. Cystathionine G-Lyase, EC 4.4.1.1
   L-cystathionine + H2O -> 2-Oxobutanoate + L-cysteine + Ammonium  (cytosol)
   Genes: 548485.3.peg.1723

13. L-Serine Ammonia-Lyase Ec:4.3.1.17
   L-serine -> Ammonium + pyruvate  (cytosol)
   Genes: 548485.3.peg.925 and 548485.3.peg.926

Subsystem: Methionine and cysteine metabolism